Phosphonate and phosphinate metabolism - Selenomonas sp. oral taxon 478
KEGG pathway sele00440
Organism: Selenomonas sp. oral taxon 478 (Prokaryotes > Bacteria > other Bacillota > Selenomonas)
Genes are placed on KEGG's reference pathway by orthology. The organism may not use every step.
Class: Metabolism > Metabolism of other amino acids

Natural products containing carbon-phosphorous bonds, so-called C-P compounds, are derivatives of phosphonate and phosphinate with substitution of alkyl group for hydrogen of phosphorus-hydrogen bonds. C-P compounds have been found in many organisms, but only protists and bacteria, mostly Actinobacteria, have biosynthetic capacity. A common reaction in the biosynthetic pathway is C-P bond forming reaction from phosphoenolpyruvate (PEP) to phosphonopyruvate (PnPy) catalyzed by PEP phosphomutase. 2-Aminoethylphosphonate (AEP) is the most abundant C-P compound in the natural world. AEP derivatives include phosphonoprotein, phosphonoglycan, and phosphonolipid. Other known C-P compounds are bioactive substances used in medicine (antibiotics) and agriculture (herbicide) such as fosfomycin, FR-33289, rhizocticin, and bialaphos.

Reactions:
  Phosphoenolpyruvate <=> 3-Phosphonopyruvate (R00661, EC 5.4.2.9). Catalysed by phosphoenolpyruvate phosphomutase / 2-hydroxyethylphosphonate cytidylyltransferase: ADJ74_04700.
  3-Phosphonopyruvate => Phosphonoacetaldehyde. 3-Phosphonopyruvate <=> Phosphonoacetaldehyde + CO2 (R04053, EC 4.1.1.82). Catalysed by phosphonopyruvate decarboxylase: ADJ74_04655.
  2-Aminoethylphosphonate => Phosphonoacetaldehyde. 2-Aminoethylphosphonate + Pyruvate <=> Phosphonoacetaldehyde + L-Alanine (R04152, EC 2.6.1.37). Catalysed by 2-aminoethylphosphonate-pyruvate transaminase: ADJ74_04685.
